Carnitine metabolism in Saccharomyces cerevisiae S288C
Subsystem of The Consensus Genome-Scale Metabolic Model of Yeast (hongzhonglu/digital_cell_course), a genome-scale metabolic model of Saccharomyces cerevisiae S288C. It holds 3 reactions and 3 genes.

1. carnitine O-acetyltransferase (r_0252), EC 2.3.1.7
   (R)-carnitine + acetyl-CoA => CoA + O-acetylcarnitine  (cytoplasm)
   Genes: YAT1 or YAT2
   Evidence: PMID 11329169

2. carnitine O-acetyltransferase (r_0253), EC 2.3.1.7
   (R)-carnitine + acetyl-CoA => CoA + O-acetylcarnitine  (peroxisome)
   Genes: CAT2

3. carnitine O-acetyltransferase (r_0254), EC 2.3.1.7
   CoA + O-acetylcarnitine => (R)-carnitine + acetyl-CoA  (mitochondrion)
   Genes: CAT2

Genes: YAT1, YAT2, CAT2